One subsystem of Escherichia coli str. K-12 substr. MG1655 merged with RP_model_1_1 (brsynth/rptools), a genome-scale metabolic model of Escherichia coli K-12: 4 reactions and 5 genes.
The model file names no subsystems; reactions are grouped by the subsystem or pathway that their identifiers have in BiGG, VMH, KEGG or MetaCyc, so a group may be only a fragment of its pathway.

1. R44757C01, EC 2.4.2.1
   adenine + alpha-D-ribose 1-phosphate ⇌ adenosine + phosphate  (cytoplasm)
   Genes: DEOD_ECOLI

2. R973F82C0, EC 3.5.4.4
   H(+) + H2O + adenosine → NH4(+) + inosine  (cytoplasm)
   Genes: ADD_ECOLI

3. R4EA4F2F7, EC 2.4.2.1, 2.4.2.15
   hypoxanthine + alpha-D-ribose 1-phosphate ⇌ inosine + phosphate  (cytoplasm)
   Genes: DEOD_ECOLI or XAPA_ECOLI

4. R5714A26, EC 2.4.2.8
   hypoxanthine + 5-phospho-alpha-D-ribose 1-diphosphate → diphosphate + IMP  (cytoplasm)
   Genes: HPRT_ECOLI or XGPT_ECOLI

Genes: DEOD_ECOLI, XAPA_ECOLI, HPRT_ECOLI, XGPT_ECOLI, ADD_ECOLI

Subsystem: metacyc:adenine and adenosine salvage III